AGORA2 Bifidobacterium breve MCC 1094: Glycerophospholipid metabolism
Organism: Bifidobacterium breve MCC 1094
111 reactions and 9 genes.

1. myristoyl-1-acylglycerol-3-phosphate O-acyltransferase (ACOAAGPAT140), EC 2.3.1.51
   1-tetradecanoyl-sn-glycerol 3-phosphate + Tetradecanoyl-CoA (n-C14:0CoA) => CoA + 1,2-ditetradecanoyl-sn-glycerol 3-phosphate  (cytosol)
   Genes: BBM1094_RS05835 or BBM1094_RS07440

2. CDP-diacylglycerol synthetase (n-C14:0) (DASYN140), EC 2.7.7.41
   CTP + H+ + 1,2-ditetradecanoyl-sn-glycerol 3-phosphate => CDP-1,2-ditetradecanoylglycerol + Diphosphate  (cytosol)
   Genes: BBM1094_RS09350

3. Phosphatidylglycerol synthase (n-C14:0) (PGSA140), EC 2.7.8.5
   CDP-1,2-ditetradecanoylglycerol + Glycerol 3-phosphate => CMP + H+ + Phosphatidylglycerophosphate (ditetradecanoyl, n-C14:0)  (cytosol)
   Genes: BBM1094_RS05885 or BBM1094_RS01650

4. palmitoyl-1-acylglycerol-3-phosphate O-acyltransferase (ACOAAGPAT160), EC 2.3.1.51
   1-hexadecanoyl-sn-glycerol 3-phosphate + Palmitoyl-CoA (n-C16:0CoA) => CoA + 1,2-dihexadecanoyl-sn-glycerol 3-phosphate  (cytosol)
   Genes: BBM1094_RS05835 or BBM1094_RS07440

5. CDP-diacylglycerol synthetase (n-C16:0) (DASYN160), EC 2.7.7.41
   CTP + H+ + 1,2-dihexadecanoyl-sn-glycerol 3-phosphate => CDP-1,2-dihexadecanoylglycerol + Diphosphate  (cytosol)
   Genes: BBM1094_RS09350

6. Phosphatidylglycerol synthase (n-C16:0) (PGSA160), EC 2.7.8.5
   CDP-1,2-dihexadecanoylglycerol + Glycerol 3-phosphate => CMP + H+ + Phosphatidylglycerophosphate (dihexadecanoyl, n-C16:0)  (cytosol)
   Genes: BBM1094_RS01650 or BBM1094_RS05885

7. anteisopentadecanoyl-1-acylglycerol-3-phosphate O-acyltransferase (ACOAAGPATAI15), EC 2.3.1.51
   1-anteisopentadecanoyl-sn-glycerol 3-phosphate (12-methyl-tetradecanoyl, anteiso-C15) + fa4coa,Anteiso-C15:0 CoA Anteisopentadecanoyl-CoA => CoA + H+ + 1,2-dianteisopentadecanoyl-sn-glycerol 3-phosphate (12-methyl-tetradecanoyl, anteiso-C15)  (cytosol)
   Genes: BBM1094_RS07440 or BBM1094_RS05835

8. anteisopentadecanoyl-phosphatidate cytidylyltransferase (DASYNAI15), EC 2.7.7.41
   CTP + H+ + 1,2-dianteisopentadecanoyl-sn-glycerol 3-phosphate (12-methyl-tetradecanoyl, anteiso-C15) => CDP-1,2-dianteisopentadecanoylglycerol (12-methyl-tetradecanoyl, anteiso-C15) + Diphosphate  (cytosol)
   Genes: BBM1094_RS09350

9. anteisopentadecanoyl-CDPdiacylglycerolsn-glycerol-3-phosphate 3-phosphatidyltransferase (PGSAAI15), EC 2.7.8.5
   CDP-1,2-dianteisopentadecanoylglycerol (12-methyl-tetradecanoyl, anteiso-C15) + Glycerol 3-phosphate => CMP + H+ + Phosphatidylglycerophosphate (12-methyl-tetradecanoyl, anteiso-C15)  (cytosol)
   Genes: BBM1094_RS05885 or BBM1094_RS01650

10. isotetradecanoyl-1-acylglycerol-3-phosphate O-acyltransferase (ACOAAGPATI14), EC 2.3.1.51
   1-isotetradecanoyl-sn-glycerol 3-phosphate (12-methyl-tridecanoyl, iso-C14) + fa1coa,Iso-C14:0 CoA Isotetradecanoyl-CoA => CoA + H+ + 1,2-diisotetradecanoyl-sn-glycerol 3-phosphate (12-methyl-tridecanoyl, iso-C14)  (cytosol)
   Genes: BBM1094_RS05835 or BBM1094_RS07440

11. isotetradecanoyl-phosphatidate cytidylyltransferase (DASYNI14), EC 2.7.7.41
   CTP + H+ + 1,2-diisotetradecanoyl-sn-glycerol 3-phosphate (12-methyl-tridecanoyl, iso-C14) => CDP-1,2-diisotetradecanoylglycerol (12-methyl-tridecanoyl, iso-C14) + Diphosphate  (cytosol)
   Genes: BBM1094_RS09350

12. isotetradecanoyl-CDPdiacylglycerolsn-glycerol-3-phosphate 3-phosphatidyltransferase (PGSAI14), EC 2.7.8.5
   CDP-1,2-diisotetradecanoylglycerol (12-methyl-tridecanoyl, iso-C14) + Glycerol 3-phosphate => CMP + H+ + Phosphatidylglycerophosphate (12-methyltridecanoyl, iso-C14)  (cytosol)
   Genes: BBM1094_RS05885 or BBM1094_RS01650

13. isopentadecanoyl-1-acylglycerol-3-phosphate O-acyltransferase (ACOAAGPATI15), EC 2.3.1.51
   1-isopentadecanoyl-sn-glycerol 3-phosphate (13-methyl-tetradecanoyl, iso-C15) + fa3coa,Iso-C15:0 CoA Isopentadecanoyl-CoA => CoA + H+ + 1,2-diisopentadecanoyl-sn-glycerol 3-phosphate (13-methyl-tetradecanoyl, iso-C15)  (cytosol)
   Genes: BBM1094_RS05835 or BBM1094_RS07440

14. isopentadecanoyl-phosphatidate cytidylyltransferase (DASYNI15), EC 2.7.7.41
   CTP + H+ + 1,2-diisopentadecanoyl-sn-glycerol 3-phosphate (13-methyl-tetradecanoyl, iso-C15) => CDP-1,2-diisopentadecanoylglycerol (13-methyl-tetradecanoyl, iso-C15) + Diphosphate  (cytosol)
   Genes: BBM1094_RS09350

15. isopentadecanoyl-CDPdiacylglycerolsn-glycerol-3-phosphate 3-phosphatidyltransferase (PGSAI15), EC 2.7.8.5
   CDP-1,2-diisopentadecanoylglycerol (13-methyl-tetradecanoyl, iso-C15) + Glycerol 3-phosphate => CMP + H+ + Phosphatidylglycerophosphate (13-methyltetradecanoyl, iso-C15)  (cytosol)
   Genes: BBM1094_RS01650 or BBM1094_RS05885

16. isohexadecanoyl-1-acylglycerol-3-phosphate O-acyltransferase (ACOAAGPATI16), EC 2.3.1.51
   1-isohexadecanoyl-sn-glycerol 3-phosphate (14-methyl-pentadecanoyl, iso-C16) + fa6coa,Iso-C16:0 CoA Isohexadecanoyl-CoA => CoA + H+ + 1,2-diisohexadecanoyl-sn-glycerol 3-phosphate (14-methyl-pentadecanoyl, iso-C16)  (cytosol)
   Genes: BBM1094_RS07440 or BBM1094_RS05835

17. isohexadecanoyl-phosphatidate cytidylyltransferase (DASYNI16), EC 2.7.7.41
   CTP + H+ + 1,2-diisohexadecanoyl-sn-glycerol 3-phosphate (14-methyl-pentadecanoyl, iso-C16) => CDP-1,2-diisohexadecanoylglycerol (14-methyl-pentadecanoyl, iso-C16) + Diphosphate  (cytosol)
   Genes: BBM1094_RS09350

18. isohexadecanoyl-CDPdiacylglycerolsn-glycerol-3-phosphate 3-phosphatidyltransferase (PGSAI16), EC 2.7.8.5
   CDP-1,2-diisohexadecanoylglycerol (14-methyl-pentadecanoyl, iso-C16) + Glycerol 3-phosphate => CMP + H+ + Phosphatidylglycerophosphate (14-methylpentadecanoyl, iso-C16)  (cytosol)
   Genes: BBM1094_RS01650 or BBM1094_RS05885

19. 1-tetradecanoyl-sn-glycerol 3-phosphate O-acyltransferase (n-C12:0) (AGPAT120), EC 2.3.1.51
   1-acyl-sn-glycerol 3-phosphate(2-) + Dodecanoyl-ACP (n-C12:0ACP) => acyl carrier protein + 1,2-didodecanoyl-sn-glycerol 3-phosphate  (cytosol)
   Genes: BBM1094_RS07440 or BBM1094_RS05835

20. CDP-diacylglycerol synthetase (n-C12:0) (DASYN120), EC 2.7.7.41
   CTP + H+ + 1,2-didodecanoyl-sn-glycerol 3-phosphate => CDP-1,2-didodecanoylglycerol + Diphosphate  (cytosol)
   Genes: BBM1094_RS09350

21. Phosphatidylglycerol synthase (n-C12:0) (PGSA120), EC 2.7.8.5
   CDP-1,2-didodecanoylglycerol + Glycerol 3-phosphate => CMP + H+ + Phosphatidylglycerophosphate (didodecanoyl, n-C12:0)  (cytosol)
   Genes: BBM1094_RS05885 or BBM1094_RS01650

22. 1-tetradecanoyl-sn-glycerol 3-phosphate O-acyltransferase (n-C14:0) (AGPAT140), EC 2.3.1.51
   1-tetradecanoyl-sn-glycerol 3-phosphate + Myristoyl-ACP (n-C14:0ACP) => acyl carrier protein + 1,2-ditetradecanoyl-sn-glycerol 3-phosphate  (cytosol)
   Genes: BBM1094_RS07440 or BBM1094_RS05835

23. 1-tetradec-7-enoyl-sn-glycerol 3-phosphate O-acyltransferase (n-C14:1) (AGPAT141), EC 2.3.1.51
   1-tetradec-7-enoyl-sn-glycerol 3-phosphate + cis-tetradec-7-enoyl-[acyl-carrier protein] (n-C14:1) => acyl carrier protein + 1,2-ditetradec-7-enoyl-sn-glycerol 3-phosphate  (cytosol)
   Genes: BBM1094_RS05835 or BBM1094_RS07440

24. CDP-diacylglycerol synthetase (n-C14:1) (DASYN141), EC 2.7.7.41
   CTP + H+ + 1,2-ditetradec-7-enoyl-sn-glycerol 3-phosphate => CDP-1,2-ditetradec-7-enoylglycerol + Diphosphate  (cytosol)
   Genes: BBM1094_RS09350

25. Phosphatidylglycerol synthase (n-C14:1) (PGSA141), EC 2.7.8.5
   CDP-1,2-ditetradec-7-enoylglycerol + Glycerol 3-phosphate => CMP + H+ + Phosphatidylglycerophosphate (ditetradec-7-enoyl, n-C14:1)  (cytosol)
   Genes: BBM1094_RS05885 or BBM1094_RS01650

26. 1-hexadecanoyl-sn-glycerol 3-phosphate O-acyltransferase (n-C16:0) (AGPAT160), EC 2.3.1.51
   1-hexadecanoyl-sn-glycerol 3-phosphate + Palmitoyl-ACP (n-C16:0ACP) => acyl carrier protein + 1,2-dihexadecanoyl-sn-glycerol 3-phosphate  (cytosol)
   Genes: BBM1094_RS05835 or BBM1094_RS07440

27. 1-hexadec-7-enoyl-sn-glycerol 3-phosphate O-acyltransferase (n-C16:1) (AGPAT161), EC 2.3.1.51
   1-hexadec-9-enoyl-sn-glycerol 3-phosphate + cis-hexadec-9-enoyl-[acyl-carrier protein] (n-C16:1) => acyl carrier protein + 1,2-dihexadec-9-enoyl-sn-glycerol 3-phosphate  (cytosol)
   Genes: BBM1094_RS07440 or BBM1094_RS05835

28. CDP-diacylglycerol synthetase (n-C16:1) (DASYN161), EC 2.7.7.41
   CTP + H+ + 1,2-dihexadec-9-enoyl-sn-glycerol 3-phosphate => CDP-1,2-dihexadec-9-enoylglycerol + Diphosphate  (cytosol)
   Genes: BBM1094_RS09350

29. Phosphatidylglycerol synthase (n-C16:1) (PGSA161), EC 2.7.8.5
   CDP-1,2-dihexadec-9-enoylglycerol + Glycerol 3-phosphate => CMP + H+ + Phosphatidylglycerophosphate (dihexadec-9-enoyl, n-C16:1)  (cytosol)
   Genes: BBM1094_RS01650 or BBM1094_RS05885

30. 1-octadec-7-enoyl-sn-glycerol 3-phosphate O-acyltransferase (n-C18:1) (AGPAT181), EC 2.3.1.51
   1-octadec-11-enoyl-sn-glycerol 3-phosphate + cis-octadec-11-enoyl-[acyl-carrier protein] (n-C18:1) => acyl carrier protein + 1,2-dioctadec-11-enoyl-sn-glycerol 3-phosphate  (cytosol)
   Genes: BBM1094_RS07440 or BBM1094_RS05835

31. CDP-diacylglycerol synthetase (n-C18:1) (DASYN181), EC 2.7.7.41
   CTP + H+ + 1,2-dioctadec-11-enoyl-sn-glycerol 3-phosphate => CDP-1,2-dioctadec-11-enoylglycerol + Diphosphate  (cytosol)
   Genes: BBM1094_RS09350

32. Phosphatidylglycerol synthase (n-C18:1) (PGSA181), EC 2.7.8.5
   CDP-1,2-dioctadec-11-enoylglycerol + Glycerol 3-phosphate => CMP + H+ + Phosphatidylglycerophosphate (dioctadec-11-enoyl, n-C18:1)  (cytosol)
   Genes: BBM1094_RS01650 or BBM1094_RS05885

33. Glycerophosphodiester Phosphodiesterase (Glycerophosphocholine) (GPDDA1), EC 3.1.4.2, 3.1.4.46
   sn-Glycero-3-phosphocholine + H2O => Choline + Glycerol 3-phosphate + H+  (cytosol)
   Genes: BBM1094_RS00755 or BBM1094_RS00470

34. glycerol-3-phosphate acyltransferase (C18:0) (G3PAT180), EC 2.3.1.15
   Glycerol 3-phosphate + Octadecanoyl-ACP (n-C18:0ACP) => 1-octadecanoyl-sn-glycerol 3-phosphate + acyl carrier protein  (cytosol)

35. stearoyl-1-acylglycerol-3-phosphate O-acyltransferase (ACOAAGPAT180), EC 2.3.1.51
   1-octadecanoyl-sn-glycerol 3-phosphate + Stearoyl-CoA (n-C18:0CoA) => CoA + 1,2-dioctadecanoyl-sn-glycerol 3-phosphate  (cytosol)
   Genes: BBM1094_RS07440 or BBM1094_RS05835

36. CDP-diacylglycerol synthetase (n-C18:0) (DASYN180), EC 2.7.7.41
   CTP + H+ + 1,2-dioctadecanoyl-sn-glycerol 3-phosphate => CDP-1,2-dioctadecanoylglycerol + Diphosphate  (cytosol)
   Genes: BBM1094_RS09350

37. Phosphatidylglycerol synthase (n-C18:0) (PGSA180), EC 2.7.8.5
   CDP-1,2-dioctadecanoylglycerol + Glycerol 3-phosphate => CMP + H+ + Phosphatidylglycerophosphate (dioctadecanoyl, n-C18:0)  (cytosol)
   Genes: BBM1094_RS05885 or BBM1094_RS01650

38. phosphatidylglycerol phosphate phosphatase (n-C18:0) (PGPP180), EC 3.1.3.27
   H2O + Phosphatidylglycerophosphate (dioctadecanoyl, n-C18:0) => Phosphatidylglycerol (dioctadecanoyl, n-C18:0) + phosphate  (cytosol)

39. stearoyl-cardiolipin synthase (CLPNS180), EC 2.7.8.-
   2 Phosphatidylglycerol (dioctadecanoyl, n-C18:0) <=> cardiolipin (tetraoctadecanoyl, n-C18:0) + Glycerol  (cytosol)

40. anteisoheptadecanoyl-cardiolipin synthase (CLPNSAI17), EC 2.7.8.-
   2 Phosphatidylglycerol (14-methyl-hexadecanoyl, anteiso-C17) <=> cardiolipin (14-methyl-hexadecanoyl, anteiso-C17) + Glycerol  (cytosol)

41. isoheptadecanoyl-cardiolipin synthase (CLPNSI17), EC 2.7.8.-
   2 Phosphatidylglycerol (15-methyl-hexadecanoyl, iso-C17) <=> cardiolipin (15-methyl-hexadecanoyl, iso-C17) + Glycerol  (cytosol)

42. Phosphatidylserine syntase (n-C18:0) (PSSA180), EC 2.7.8.8
   CDP-1,2-dioctadecanoylglycerol + L-serine => CMP + H+ + phosphatidylserine (dioctadecanoyl, n-C18:0)  (cytosol)

43. Phosphatidylserine decarboxylase (n-C18:0) (PSD180), EC 4.1.1.65
   H+ + phosphatidylserine (dioctadecanoyl, n-C18:0) => CO2 + phosphatidylethanolamine (dioctadecanoyl, n-C18:0)  (cytosol)

44. Phosphatidate phosphatase (n-C18:0) (PAPA180), EC 3.1.3.4
   H2O + 1,2-dioctadecanoyl-sn-glycerol 3-phosphate => 1,2-Diacyl-sn-glycerol (dioctadecanoyl, n-C18:0) + phosphate  (cytosol)

45. diacylglycerol kinase (n-C18:0) (DAGK180), EC 2.7.1.107
   1,2-Diacyl-sn-glycerol (dioctadecanoyl, n-C18:0) + ATP => ADP + H+ + 1,2-dioctadecanoyl-sn-glycerol 3-phosphate  (cytosol)

46. 1-octadecanoyl-sn-glycerol 3-phosphate O-acyltransferase (n-C18:0) (AGPAT180), EC 2.3.1.51
   1-octadecanoyl-sn-glycerol 3-phosphate + Octadecanoyl-ACP (n-C18:0ACP) => acyl carrier protein + 1,2-dioctadecanoyl-sn-glycerol 3-phosphate  (cytosol)
   Genes: BBM1094_RS05835 or BBM1094_RS07440

47. Lysophospholipase L1 (2-acylglycerophosphotidate, n-C18:0) (LPLIPAL1A180), EC 3.1.1.5
   1-octadecanoyl-sn-glycerol 3-phosphate + H2O => Glycerol 3-phosphate + H+ + octadecanoate (n-C18:0)  (cytosol)
   Genes: BBM1094_RS04615

48. anteisoheptadecanoyl-glycerol-3-phosphate O-acyltransferase (G3PATAI17), EC 2.3.1.15
   fa12coa,Anteiso-C17:0 CoA Anteisoheptadecanoyl-CoA + Glycerol 3-phosphate => 1-anteisoheptadecanoyl-sn-glycerol 3-phosphate (14-methyl-hexadecanoyl, anteiso-C17) + CoA  (cytosol)

49. anteisoheptadecanoyl-1-acylglycerol-3-phosphate O-acyltransferase (ACOAAGPATAI17), EC 2.3.1.51
   1-anteisoheptadecanoyl-sn-glycerol 3-phosphate (14-methyl-hexadecanoyl, anteiso-C17) + fa12coa,Anteiso-C17:0 CoA Anteisoheptadecanoyl-CoA => CoA + 1,2-dianteisoheptadecanoyl-sn-glycerol 3-phosphate (14-methyl-hexadecanoyl, anteiso-C17)  (cytosol)
   Genes: BBM1094_RS05835 or BBM1094_RS07440

50. anteisoheptadecanoyl-phosphatidate cytidylyltransferase (DASYNAI17), EC 2.7.7.41
   CTP + H+ + 1,2-dianteisoheptadecanoyl-sn-glycerol 3-phosphate (14-methyl-hexadecanoyl, anteiso-C17) => CDP-1,2-dianteisoheptadecanoylglycerol (14-methyl-hexadecanoyl, anteiso-C17) + Diphosphate  (cytosol)
   Genes: BBM1094_RS09350

51. anteisoheptadecanoyl-CDPdiacylglycerolsn-glycerol-3-phosphate 3-phosphatidyltransferase (PGSAAI17), EC 2.7.8.5
   CDP-1,2-dianteisoheptadecanoylglycerol (14-methyl-hexadecanoyl, anteiso-C17) + Glycerol 3-phosphate => CMP + H+ + Phosphatidylglycerophosphate (14-methyl-hexadecanoyl, anteiso-C17)  (cytosol)
   Genes: BBM1094_RS01650 or BBM1094_RS05885

52. anteisoheptadecanoyl-Phosphatidylglycerophosphate phosphohydrolase (PGPPAI17), EC 3.1.3.27
   H2O + Phosphatidylglycerophosphate (14-methyl-hexadecanoyl, anteiso-C17) => Phosphatidylglycerol (14-methyl-hexadecanoyl, anteiso-C17) + phosphate  (cytosol)

53. anteisoheptadecanoyl-CDPdiacylglycerol-serine O-phosphatidyltransferase (PSSAAI17), EC 2.7.8.8
   CDP-1,2-dianteisoheptadecanoylglycerol (14-methyl-hexadecanoyl, anteiso-C17) + L-serine => CMP + H+ + Phosphatidylserine (14-methyl-hexadecanoyl, anteiso-C17)  (cytosol)

54. anteisoheptadecanoyl-phosphatidylserine decarboxylase (PSDAI17), EC 4.1.1.65
   H+ + Phosphatidylserine (14-methyl-hexadecanoyl, anteiso-C17) => CO2 + Phosphatidylethanolamine (14-methyl-hexadecanoyl, anteiso-C17)  (cytosol)

55. anteisoheptadecanoyl-phosphatidic acid phosphatase (PAAI17P), EC 3.1.3.4
   H2O + 1,2-dianteisoheptadecanoyl-sn-glycerol 3-phosphate (14-methyl-hexadecanoyl, anteiso-C17) => 1,2-Dianteisoheptadecanoyl-sn-glycerol + phosphate  (cytosol)

56. anteisoheptadecanoyl-UDP-glucosyltransferase (monoglucosyl) (AIHDUDPMG)
   1,2-Dianteisoheptadecanoyl-sn-glycerol + UDPglucose <=> H+ + Monoglucosyl-1,2 dianteisoheptadecanoylglycerol + UDP  (cytosol)

57. anteisoheptadecanoyl-UDP-glucosyltransferase (diglucosyl) (AIHDUPDG)
   Monoglucosyl-1,2 dianteisoheptadecanoylglycerol + UDPglucose <=> Diglucosyl-1,2 dianteisoheptadecanoylglycerol + H+ + UDP  (cytosol)

58. isoheptadecanoyl-glycerol-3-phosphate O-acyltransferase (G3PATI17), EC 2.3.1.15
   Glycerol 3-phosphate + fa11coa, Iso-C17:0 CoA Isoheptadecanoyl-CoA => 1-isoheptadecanoyl-sn-glycerol 3-phosphate (15-methyl-hexadecanoyl, iso-C17) + CoA  (cytosol)

59. isoheptadecanoyl-1-acylglycerol-3-phosphate O-acyltransferase (ACOAAGPATI17), EC 2.3.1.51
   1-isoheptadecanoyl-sn-glycerol 3-phosphate (15-methyl-hexadecanoyl, iso-C17) + fa11coa, Iso-C17:0 CoA Isoheptadecanoyl-CoA => CoA + 1,2-diisoheptadecanoyl-sn-glycerol 3-phosphate (15-methyl-hexadecanoyl, iso-C17)  (cytosol)
   Genes: BBM1094_RS05835 or BBM1094_RS07440

60. isoheptadecanoyl-phosphatidate cytidylyltransferase (DASYNI17), EC 2.7.7.41
   CTP + H+ + 1,2-diisoheptadecanoyl-sn-glycerol 3-phosphate (15-methyl-hexadecanoyl, iso-C17) => CDP-1,2-diisoheptadecanoylglycerol (15-methyl-hexadecanoyl, iso-C17) + Diphosphate  (cytosol)
   Genes: BBM1094_RS09350

61. isoheptadecanoyl-CDPdiacylglycerolsn-glycerol-3-phosphate 3-phosphatidyltransferase (PGSAI17), EC 2.7.8.5
   CDP-1,2-diisoheptadecanoylglycerol (15-methyl-hexadecanoyl, iso-C17) + Glycerol 3-phosphate => CMP + H+ + Phosphatidylglycerophosphate (15-methyl-hexadecanoyl, iso-C17)  (cytosol)
   Genes: BBM1094_RS01650 or BBM1094_RS05885

62. isoheptadecanoyl-Phosphatidylglycerophosphate phosphohydrolase (PGPPI17), EC 3.1.3.27
   H2O + Phosphatidylglycerophosphate (15-methyl-hexadecanoyl, iso-C17) => Phosphatidylglycerol (15-methyl-hexadecanoyl, iso-C17) + phosphate  (cytosol)

63. isoheptadecanoyl-CDPdiacylglycerol-serine O-phosphatidyltransferase (PSSAI17), EC 2.7.8.8
   CDP-1,2-diisoheptadecanoylglycerol (15-methyl-hexadecanoyl, iso-C17) + L-serine => CMP + H+ + Phosphatidylserine (15-methyl-hexadecanoyl, iso-C17)  (cytosol)

64. isoheptadecanoyl-phosphatidylserine decarboxylase (PSDI17), EC 4.1.1.65
   H+ + Phosphatidylserine (15-methyl-hexadecanoyl, iso-C17) => CO2 + Phosphatidylethanolamine (15-methyl-hexadecanoyl, iso-C17)  (cytosol)

65. isoheptadecanoyl-phosphatidic acid phosphatase (PAI17P), EC 3.1.3.4
   H2O + 1,2-diisoheptadecanoyl-sn-glycerol 3-phosphate (15-methyl-hexadecanoyl, iso-C17) => 1,2-Diisoheptadecanoyl-sn-glycerol + phosphate  (cytosol)

66. glycerol-3-phosphate cytidylyltransferase (G3PCT), EC 2.7.7.39
   CTP + Glycerol 3-phosphate + H+ => CDPglycerol + Diphosphate  (cytosol)

67. Glycerol-3-Phosphate Dehydrogenase (NAD) (G3PD1), EC 1.1.1.94
   Glycerol 3-phosphate + NAD+ <=> Dihydroxyacetone phosphate + H+ + NADH  (cytosol)
   Genes: BBM1094_RS07445

68. glycerol-3-phosphate dehydrogenase (NADP) (G3PD2), EC 1.1.1.94
   Glycerol 3-phosphate + NADP+ => Dihydroxyacetone phosphate + H+ + NADPH  (cytosol)
   Genes: BBM1094_RS07445

69. Lysophospholipase L1 (2-acylglycerophosphotidate, n-C12:0) (LPLIPAL1A120), EC 3.1.1.5
   1-acyl-sn-glycerol 3-phosphate(2-) + H2O => laurate + Glycerol 3-phosphate + H+  (cytosol)
   Genes: BBM1094_RS04615

70. Lysophospholipase L1 (2-acylglycerophosphotidate, n-C14:0) (LPLIPAL1A140), EC 3.1.1.5
   1-tetradecanoyl-sn-glycerol 3-phosphate + H2O => Glycerol 3-phosphate + H+ + tetradecanoate (n-C14:0)  (cytosol)
   Genes: BBM1094_RS04615

71. Lysophospholipase L1 (2-acylglycerophosphotidate, n-C14:1) (LPLIPAL1A141), EC 3.1.1.5
   1-tetradec-7-enoyl-sn-glycerol 3-phosphate + H2O => Glycerol 3-phosphate + H+ + tetradecenoate (n-C14:1)  (cytosol)
   Genes: BBM1094_RS04615

72. Lysophospholipase L1 (2-acylglycerophosphotidate, n-C16:0) (LPLIPAL1A160), EC 3.1.1.5
   1-hexadecanoyl-sn-glycerol 3-phosphate + H2O => Glycerol 3-phosphate + H+ + Hexadecanoate (n-C16:0)  (cytosol)
   Genes: BBM1094_RS04615

73. Lysophospholipase L1 (2-acylglycerophosphotidate, n-C16:1) (LPLIPAL1A161), EC 3.1.1.5
   1-hexadec-9-enoyl-sn-glycerol 3-phosphate + H2O => Glycerol 3-phosphate + H+ + Hexadecenoate (n-C16:1)  (cytosol)
   Genes: BBM1094_RS04615

74. Lysophospholipase L1 (2-acylglycerophosphotidate, n-C18:1) (LPLIPAL1A181), EC 3.1.1.5
   1-octadec-11-enoyl-sn-glycerol 3-phosphate + H2O => Glycerol 3-phosphate + H+ + octadecenoate (n-C18:1)  (cytosol)
   Genes: BBM1094_RS04615

75. Lysophospholipase L1 (2-acylglycerophosphoethanolamine, n-C12:0) (LPLIPAL1E120), EC 3.1.1.5
   1-Acyl-sn-glycero-3-phosphoethanolamine (n-C12:0) + H2O => laurate + sn-Glycero-3-phosphoethanolamine + H+  (cytosol)
   Genes: BBM1094_RS04615

76. Glycerophosphodiester phosphodiesterase (Glycerophosphoethanolamine) (GPDDA2), EC 3.1.4.46
   sn-Glycero-3-phosphoethanolamine + H2O => Ethanolamine + Glycerol 3-phosphate + H+  (cytosol)
   Genes: BBM1094_RS00755 or BBM1094_RS00470

77. Lysophospholipase L1 (2-acylglycerophosphoethanolamine, n-C14:0) (LPLIPAL1E140), EC 3.1.1.5
   1-Acyl-sn-glycero-3-phosphoethanolamine (n-C14:0) + H2O => sn-Glycero-3-phosphoethanolamine + H+ + tetradecanoate (n-C14:0)  (cytosol)
   Genes: BBM1094_RS04615

78. Lysophospholipase L1 (2-acylglycerophosphoethanolamine, n-C14:1) (LPLIPAL1E141), EC 3.1.1.5
   1-Acyl-sn-glycero-3-phosphoethanolamine (n-C14:1) + H2O => sn-Glycero-3-phosphoethanolamine + H+ + tetradecenoate (n-C14:1)  (cytosol)
   Genes: BBM1094_RS04615

79. Lysophospholipase L1 (2-acylglycerophosphoethanolamine, n-C16:0) (LPLIPAL1E160), EC 3.1.1.5
   1-Acyl-sn-glycero-3-phosphoethanolamine (n-C16:0) + H2O => sn-Glycero-3-phosphoethanolamine + H+ + Hexadecanoate (n-C16:0)  (cytosol)
   Genes: BBM1094_RS04615

80. Lysophospholipase L1 (2-acylglycerophosphoethanolamine, n-C16:1) (LPLIPAL1E161), EC 3.1.1.5
   1-Acyl-sn-glycero-3-phosphoethanolamine (n-C16:1) + H2O => sn-Glycero-3-phosphoethanolamine + H+ + Hexadecenoate (n-C16:1)  (cytosol)
   Genes: BBM1094_RS04615

81. Lysophospholipase L1 (2-acylglycerophosphoethanolamine, n-C18:0) (LPLIPAL1E180), EC 3.1.1.5
   1-Acyl-sn-glycero-3-phosphoethanolamine (n-C18:0) + H2O => sn-Glycero-3-phosphoethanolamine + H+ + octadecanoate (n-C18:0)  (cytosol)
   Genes: BBM1094_RS04615

82. Lysophospholipase L1 (2-acylglycerophosphoethanolamine, n-C18:1) (LPLIPAL1E181), EC 3.1.1.5
   1-Acyl-sn-glycero-3-phosphoethanolamine (n-C18:1) + H2O => sn-Glycero-3-phosphoethanolamine + H+ + octadecenoate (n-C18:1)  (cytosol)
   Genes: BBM1094_RS04615

83. Lysophospholipase L1 (2-acylglycerophosphoglycerol, n-C12:0) (LPLIPAL1G120), EC 3.1.1.5
   1-Acyl-sn-glycero-3-phosphoglycerol (n-C12:0) + H2O => laurate + Glycerophosphoglycerol + H+  (cytosol)
   Genes: BBM1094_RS04615

84. Glycerophosphodiester phosphodiesterase (Glycerophosphoglycerol) (GPDDA4), EC 3.1.4.46
   Glycerophosphoglycerol + H2O => Glycerol 3-phosphate + Glycerol + H+  (cytosol)
   Genes: BBM1094_RS00470 or BBM1094_RS00755

85. Lysophospholipase L1 (2-acylglycerophosphoglycerol, n-C14:0) (LPLIPAL1G140), EC 3.1.1.5
   1-Acyl-sn-glycero-3-phosphoglycerol (n-C14:0) + H2O => Glycerophosphoglycerol + H+ + tetradecanoate (n-C14:0)  (cytosol)
   Genes: BBM1094_RS04615

86. Lysophospholipase L1 (2-acylglycerophosphoglycerol, n-C14:1) (LPLIPAL1G141), EC 3.1.1.5
   1-Acyl-sn-glycero-3-phosphoglycerol (n-C14:1) + H2O => Glycerophosphoglycerol + H+ + tetradecenoate (n-C14:1)  (cytosol)
   Genes: BBM1094_RS04615

87. Lysophospholipase L1 (2-acylglycerophosphoglycerol, n-C16:0) (LPLIPAL1G160), EC 3.1.1.5
   1-Acyl-sn-glycero-3-phosphoglycerol (n-C16:0) + H2O => Glycerophosphoglycerol + H+ + Hexadecanoate (n-C16:0)  (cytosol)
   Genes: BBM1094_RS04615

88. Lysophospholipase L1 (2-acylglycerophosphoglycerol, n-C16:1) (LPLIPAL1G161), EC 3.1.1.5
   1-Acyl-sn-glycero-3-phosphoglycerol (n-C16:1) + H2O => Glycerophosphoglycerol + H+ + Hexadecenoate (n-C16:1)  (cytosol)
   Genes: BBM1094_RS04615

89. Lysophospholipase L1 (2-acylglycerophosphoglycerol, n-C18:0) (LPLIPAL1G180), EC 3.1.1.5
   1-Acyl-sn-glycero-3-phosphoglycerol (n-C18:0) + H2O => Glycerophosphoglycerol + H+ + octadecanoate (n-C18:0)  (cytosol)
   Genes: BBM1094_RS04615

90. Lysophospholipase L1 (2-acylglycerophosphoglycerol, n-C18:1) (LPLIPAL1G181), EC 3.1.1.5
   1-Acyl-sn-glycero-3-phosphoglycerol (n-C18:1) + H2O => Glycerophosphoglycerol + H+ + octadecenoate (n-C18:1)  (cytosol)
   Genes: BBM1094_RS04615

91. Lysophospholipase L2 (2-acylglycerophosphotidate, n-C12:0) (LPLIPAL2A120), EC 3.1.1.5
   2-dodecanoyl-sn-glycerol 3-phosphate + H2O => laurate + Glycerol 3-phosphate + 2 H+  (cytosol)
   Genes: BBM1094_RS04615

92. Lysophospholipase L2 (2-acylglycerophosphotidate, n-C14:0) (LPLIPAL2A140), EC 3.1.1.5
   2-tetradecanoyl-sn-glycerol 3-phosphate + H2O => Glycerol 3-phosphate + 2 H+ + tetradecanoate (n-C14:0)  (cytosol)
   Genes: BBM1094_RS04615

93. Lysophospholipase L2 (2-acylglycerophosphotidate, n-C14:1) (LPLIPAL2A141), EC 3.1.1.5
   2-tetradec-7-enoyl-sn-glycerol 3-phosphate + H2O => Glycerol 3-phosphate + 2 H+ + tetradecenoate (n-C14:1)  (cytosol)
   Genes: BBM1094_RS04615

94. Lysophospholipase L2 (2-acylglycerophosphotidate, n-C16:0) (LPLIPAL2A160), EC 3.1.1.5
   2-hexadecanoyl-sn-glycerol 3-phosphate + H2O => Glycerol 3-phosphate + 2 H+ + Hexadecanoate (n-C16:0)  (cytosol)
   Genes: BBM1094_RS04615

95. Lysophospholipase L2 (2-acylglycerophosphotidate, n-C16:1) (LPLIPAL2A161), EC 3.1.1.5
   2-hexadec-9-enoyl-sn-glycerol 3-phosphate + H2O => Glycerol 3-phosphate + 2 H+ + Hexadecenoate (n-C16:1)  (cytosol)
   Genes: BBM1094_RS04615

96. Lysophospholipase L2 (2-acylglycerophosphotidate, n-C18:0) (LPLIPAL2A180), EC 3.1.1.5
   2-octadecanoyl-sn-glycerol 3-phosphate + H2O => Glycerol 3-phosphate + 2 H+ + octadecanoate (n-C18:0)  (cytosol)
   Genes: BBM1094_RS04615

97. Lysophospholipase L2 (2-acylglycerophosphotidate, n-C18:1) (LPLIPAL2A181), EC 3.1.1.5
   2-octadec-11-enoyl-sn-glycerol 3-phosphate + H2O => Glycerol 3-phosphate + 2 H+ + octadecenoate (n-C18:1)  (cytosol)
   Genes: BBM1094_RS04615

98. Lysophospholipase L2 (2-acylglycerophosphoethanolamine, n-C12:0) (LPLIPAL2E120), EC 3.1.1.5
   2-Acyl-sn-glycero-3-phosphoethanolamine (n-C12:0) + H2O => laurate + sn-Glycero-3-phosphoethanolamine + H+  (cytosol)
   Genes: BBM1094_RS04615

99. Lysophospholipase L2 (2-acylglycerophosphoethanolamine, n-C14:0) (LPLIPAL2E140), EC 3.1.1.5
   2-Acyl-sn-glycero-3-phosphoethanolamine (n-C14:0) + H2O => sn-Glycero-3-phosphoethanolamine + H+ + tetradecanoate (n-C14:0)  (cytosol)
   Genes: BBM1094_RS04615

100. Lysophospholipase L2 (2-acylglycerophosphoethanolamine, n-C14:1) (LPLIPAL2E141), EC 3.1.1.5
   2-Acyl-sn-glycero-3-phosphoethanolamine (n-C14:1) + H2O => sn-Glycero-3-phosphoethanolamine + H+ + tetradecenoate (n-C14:1)  (cytosol)
   Genes: BBM1094_RS04615

101. Lysophospholipase L2 (2-acylglycerophosphoethanolamine, n-C16:0) (LPLIPAL2E160), EC 3.1.1.5
   2-Acyl-sn-glycero-3-phosphoethanolamine (n-C16:0) + H2O => sn-Glycero-3-phosphoethanolamine + H+ + Hexadecanoate (n-C16:0)  (cytosol)
   Genes: BBM1094_RS04615

102. Lysophospholipase L2 (2-acylglycerophosphoethanolamine, n-C16:1) (LPLIPAL2E161), EC 3.1.1.5
   2-Acyl-sn-glycero-3-phosphoethanolamine (n-C16:1) + H2O => sn-Glycero-3-phosphoethanolamine + H+ + Hexadecenoate (n-C16:1)  (cytosol)
   Genes: BBM1094_RS04615

103. Lysophospholipase L2 (2-acylglycerophosphoethanolamine, n-C18:0) (LPLIPAL2E180), EC 3.1.1.5
   2-Acyl-sn-glycero-3-phosphoethanolamine (n-C18:0) + H2O => sn-Glycero-3-phosphoethanolamine + H+ + octadecanoate (n-C18:0)  (cytosol)
   Genes: BBM1094_RS04615

104. Lysophospholipase L2 (2-acylglycerophosphoethanolamine, n-C18:1) (LPLIPAL2E181), EC 3.1.1.5
   2-Acyl-sn-glycero-3-phosphoethanolamine (n-C18:1) + H2O => sn-Glycero-3-phosphoethanolamine + H+ + octadecenoate (n-C18:1)  (cytosol)
   Genes: BBM1094_RS04615

105. Lysophospholipase L2 (2-acylglycerophosphoglycerol, n-C12:0) (LPLIPAL2G120), EC 3.1.1.5
   2-Acyl-sn-glycero-3-phosphoglycerol (n-C12:0) + H2O => laurate + Glycerophosphoglycerol + H+  (cytosol)
   Genes: BBM1094_RS04615

106. Lysophospholipase L2 (2-acylglycerophosphoglycerol, n-C14:0) (LPLIPAL2G140), EC 3.1.1.5
   2-Acyl-sn-glycero-3-phosphoglycerol (n-C14:0) + H2O => Glycerophosphoglycerol + H+ + tetradecanoate (n-C14:0)  (cytosol)
   Genes: BBM1094_RS04615

107. Lysophospholipase L2 (2-acylglycerophosphoglycerol, n-C14:1) (LPLIPAL2G141), EC 3.1.1.5
   2-Acyl-sn-glycero-3-phosphoglycerol (n-C14:1) + H2O => Glycerophosphoglycerol + H+ + tetradecenoate (n-C14:1)  (cytosol)
   Genes: BBM1094_RS04615

108. Lysophospholipase L2 (2-acylglycerophosphoglycerol, n-C16:0) (LPLIPAL2G160), EC 3.1.1.5
   2-Acyl-sn-glycero-3-phosphoglycerol (n-C16:0) + H2O => Glycerophosphoglycerol + H+ + Hexadecanoate (n-C16:0)  (cytosol)
   Genes: BBM1094_RS04615

109. Lysophospholipase L2 (2-acylglycerophosphoglycerol, n-C16:1) (LPLIPAL2G161), EC 3.1.1.5
   2-Acyl-sn-glycero-3-phosphoglycerol (n-C16:1) + H2O => Glycerophosphoglycerol + H+ + Hexadecenoate (n-C16:1)  (cytosol)
   Genes: BBM1094_RS04615

110. Lysophospholipase L2 (2-acylglycerophosphoglycerol, n-C18:0) (LPLIPAL2G180), EC 3.1.1.5
   2-Acyl-sn-glycero-3-phosphoglycerol (n-C18:0) + H2O => Glycerophosphoglycerol + H+ + octadecanoate (n-C18:0)  (cytosol)
   Genes: BBM1094_RS04615

111. Lysophospholipase L2 (2-acylglycerophosphoglycerol, n-C18:1) (LPLIPAL2G181), EC 3.1.1.5
   2-Acyl-sn-glycero-3-phosphoglycerol (n-C18:1) + H2O => Glycerophosphoglycerol + H+ + octadecenoate (n-C18:1)  (cytosol)
   Genes: BBM1094_RS04615

Genes: BBM1094_RS05835, BBM1094_RS07440, BBM1094_RS09350, BBM1094_RS07445, BBM1094_RS00755, BBM1094_RS00470, BBM1094_RS04615, BBM1094_RS05885, BBM1094_RS01650